One subsystem of CP063780 (sDiegoMart/coralme), a genome-scale metabolic model of an organism or community that the file does not name: 17 reactions and 12 genes.
The model file names no subsystems; reactions are grouped by the subsystem or pathway that their identifiers have in BiGG, VMH, KEGG or MetaCyc, so a group may be only a fragment of its pathway.

- H2O + (S)-3-Hydroxyisobutyryl-CoA => H+ + Coenzyme A + 3-Hydroxy-2-methylpropanoate in the cytosol. 3-hydroxyisobutyryl-CoA hydrolase (EC 3.1.2.4), no gene assigned.
- H+ + 2 Pyruvate => CO2 + (S)-2-Acetolactate in the cytosol. Acetolactate synthase (EC 2.2.1.6), encoded by G_PA14_62150 [IH404_23915] and G_PA14_62160 [IH404_23920].
- Nicotinamide adenine dinucleotide phosphate + (R)-2,3-Dihydroxy-3-methylbutanoate <=> H+ + Nicotinamide adenine dinucleotide phosphate - reduced + (S)-2-Acetolactate in the cytosol. Ketol-acid reductoisomerase (2,3-dihydroxy-3-methylbutanoate) (EC 1.1.1.383, 1.1.1.86), encoded by G_PA14_62130 [IH404_23910].
- O2 + 2 Isobutyryl-CoA => 2 H2O + 2 2-Methylprop-2-enoyl-CoA in the cytosol. Acyl CoA dehydrogenase  isobutyryl CoA (EC 1.3.99.2), encoded by G_PA14_31540 [IH404_14735].
- (R)-2,3-Dihydroxy-3-methylbutanoate => H2O + 3-Methyl-2-oxobutanoate in the cytosol. Dihydroxy-acid dehydratase (2,3-dihydroxy-3-methylbutanoate) (EC 4.2.1.9), encoded by G_PA14_04630 [IH404_26930].
- H2O + 3-Methyl-2-oxobutanoate + Acetyl-CoA => H+ + Coenzyme A + 3-Carboxy-3-hydroxy-4-methylpentanoate in the cytosol. 2-isopropylmalate synthase (EC 2.3.3.13), encoded by G_PA14_15030 [IH404_23195].
- H2O + 2-Isopropylmaleate <=> 3-Carboxy-3-hydroxy-4-methylpentanoate in the cytosol. 2-isopropylmalate hydratase (EC 4.2.1.33, 4.2.1.35), encoded by G_PA14_23750 [IH404_19060] and G_PA14_23760 [IH404_19055].
- 2-Oxoglutarate + L-Valine <=> L-Glutamate + 3-Methyl-2-oxobutanoate in the cytosol. Valine transaminase (EC 2.6.1.42, 2.6.1.6), encoded by G_PA14_66260 [PA14_66260].
- 2-Oxoglutarate + L-Isoleucine <=> L-Glutamate + (S)-3-Methyl-2-oxopentanoate in the cytosol. Isoleucine transaminase (EC 2.6.1.42), encoded by G_PA14_66260 [PA14_66260].
- L-Glutamate + 4-Methyl-2-oxopentanoate => 2-Oxoglutarate + L-Leucine in the cytosol. Leucine transaminase (irreversible) (EC 2.6.1.42, 2.6.1.6, 2.6.1.67), encoded by G_PA14_66260 [PA14_66260].
- Nicotinamide adenine dinucleotide + 3-Carboxy-2-hydroxy-4-methylpentanoate => H+ + Nicotinamide adenine dinucleotide - reduced + 3-Carboxy-4-methyl-2-oxopentanoate in the cytosol. 3-isopropylmalate dehydrogenase (EC 1.1.1.85), encoded by G_PA14_23790 [IH404_19045].
- H+ + 3-Carboxy-4-methyl-2-oxopentanoate => CO2 + 4-Methyl-2-oxopentanoate in the cytosol. 2-Oxo-4-methyl-3-carboxypentanoate decarboxylation (EC 1.1.1.85), encoded by G_PA_s0001 [PA_s0001].
- 3-Carboxy-2-hydroxy-4-methylpentanoate <=> H2O + 2-Isopropylmaleate in the cytosol. 3-isopropylmalate dehydratase (EC 4.2.1.33, 4.2.1.35), encoded by G_PA14_23750 [IH404_19060] and G_PA14_23760 [IH404_19055].
- L-Threonine => Ammonium + 2-Oxobutanoate in the cytosol. L-threonine deaminase (EC 4.3.1.19), encoded by G_PA14_04320 [IH404_27075] or G_PA14_04320 [IH404_27075].
- H+ + Pyruvate + 2-Oxobutanoate => CO2 + (S)-2-Aceto-2-hydroxybutanoate in the cytosol. 2-aceto-2-hydroxybutanoate synthase (EC 2.2.1.6), encoded by G_PA14_62150 [IH404_23915] and G_PA14_62160 [IH404_23920].
- H+ + Nicotinamide adenine dinucleotide phosphate - reduced + (S)-2-Aceto-2-hydroxybutanoate <=> Nicotinamide adenine dinucleotide phosphate + (R)-2,3-Dihydroxy-3-methylpentanoate in the cytosol. Ketol-acid reductoisomerase (2-Acetolactate) (EC 1.1.1.86), encoded by G_PA14_62130 [IH404_23910].
- (R)-2,3-Dihydroxy-3-methylpentanoate => H2O + (S)-3-Methyl-2-oxopentanoate in the cytosol. Dihydroxy-acid dehydratase (2,3-dihydroxy-3-methylpentanoate) (EC 4.2.1.9, 4.2.1.96), encoded by G_PA14_04630 [IH404_26930].

Subsystem: Valine, leucine, and isoleucine metabolism